Nitrogen metabolism in Escherichia coli DEC1C
Subsystem of AGORA2 Escherichia coli DEC1C, a genome-scale metabolic model of Escherichia coli DEC1C, version 2.01. It holds 4 reactions and 4 genes.

- H2O + NAD+ + Ammonium <-> 2 H+ + Hydroxylamine + NADH in the cytosol. NADH:hydroxylamine oxidoreductase, encoded by BC57_RS19290 or WP_000458817.1.
- NADH + 2 Nitric oxide + 2 O2 -> H+ + NAD+ + 2 Nitrate in the cytosol. nitric oxide dioxygenase (EC 1.14.12.17), encoded by 868135.3.3177_88.peg. MetaNetX MNXR3849.
- NADPH + 2 Nitric oxide + 2 O2 -> H+ + NADP+ + 2 Nitrate in the cytosol. nitric oxide dioxygenase (EC 1.14.12.17), encoded by 868135.3.3177_88.peg. MetaNetX MNXR3850.
- H2O + 2 H+ + (-)-Ureidoglycolate -> CO2 + glyoxylate + 2 Ammonium in the cytosol. Ureidoglycolate hydrolase (EC 3.5.3.19), encoded by BC57_RS21225. MetaNetX MNXR84388.

Genes: BC57_RS19290, WP_000458817.1, 868135.3.3177_88.peg, BC57_RS21225